# Cardiolipin Biosynthesis CL(i-15:0/i-20:0/a-21:0/a-21:0) (PW615647)

Organism: Bos taurus
Category: Metabolic
Propagated by homology from PW502577

## Summary
Cardiolipin (CL) is an important component of the inner mitochondrial membrane where it constitutes about 20% of the total lipid composition. It is essential for the optimal function of numerous enzymes that are involved in mitochondrial energy metabolism (Wikipedia). Cardiolipin biosynthesis occurs mainly in the mitochondria, but there also exists an alternative synthesis route for CDP-diacylglycerol that takes place in the endoplasmic reticulum. This second route may supplement this pathway. All membrane-localized enzymes are coloured dark green in the image. First, dihydroxyacetone phosphate (or glycerone phosphate) from glycolysis is used by the cytosolic enzyme glycerol-3-phosphate dehydrogenase [NAD(+)] to synthesize sn-glycerol 3-phosphate. Second, the mitochondrial outer membrane enzyme glycerol-3-phosphate acyltransferase esterifies an acyl-group to the sn-1 position of sn-glycerol 3-phosphate to form 1-acyl-sn-glycerol 3-phosphate (lysophosphatidic acid or LPA). Third, the enzyme 1-acyl-sn-glycerol-3-phosphate acyltransferase converts LPA into phosphatidic acid (PA or 1,2-diacyl-sn-glycerol 3-phosphate) by esterifying an acyl-group to the sn-2 position of the glycerol backbone. PA is then transferred to the inner mitochondrial membrane to continue cardiolipin synthesis. Fourth, magnesium-dependent phosphatidate cytidylyltransferase catalyzes the conversion of PA into CDP-diacylglycerol. Fifth, CDP-diacylglycerol--glycerol-3-phosphate 3-phosphatidyltransferase synthesizes phosphatidylglycerophosphate (PGP). Sixth, phosphatidylglycerophosphatase and protein-tyrosine phosphatase dephosphorylates PGP to form phosphatidylglycerol (PG). Last, cardiolipin synthase catalyzes the synthesis of cardiolipin by transferring a phosphatidyl group from a second CDP-diacylglycerol to PG. It requires a divalent metal cation cofactor.

## Reactions among these elements
1. Dihydroxyacetone phosphate + NADH => Glycerol 3-phosphate + NAD; catalysed by Glycerol-3-phosphate dehydrogenase [NAD(+)], cytoplasmic (GPD1)
2. Isopentadecanoyl-CoA + Glycerol 3-phosphate => Coenzyme A + LysoPA(i-15:0/0:0); catalysed by Glycerol-3-phosphate acyltransferase

## Proteins
Glycerol-3-phosphate dehydrogenase [NAD(+)], cytoplasmic (GPD1, Q5EA88); Glycerol-3-phosphate dehydrogenase [NAD(+)], cytoplasmic (GPD1, Q2HJE6); Phosphatidate cytidylyltransferase 2 (CDS2, A0JNC1); CDP-diacylglycerol--glycerol-3-phosphate 3-phosphatidyltransferase, mitochondrial (PGS1, Q2KJ28); Glycerol-3-phosphate acyltransferase; 1-Acyl-sn-glycerol-3-phosphate acyltransferase epsilon; Phosphatidylglycerophosphatase and protein-tyrosine phosphatase 1; Cardiolipin synthase

## Genes in the diagram
GPAM, AGPAT4, PTPMT1, CRLS1

## Metabolites
CDP-DG(a-21:0/a-21:0); CDP-DG(i-15:0/i-20:0); Coenzyme A; Cytidine monophosphate; Cytidine triphosphate; Dihydroxyacetone phosphate; Glycerol 3-phosphate; Hydrogen Ion; Isoeicosanoyl-CoA; Isopentadecanoyl-CoA; LysoPA(i-15:0/0:0); NAD; NADH; PG(16:0/16:0); Phosphate; Pyrophosphate; Water